# Triacylglycerol Degradation TG(18:1(11Z)/18:2(9Z,12Z)/16:0) (SMP0012948, PW013811)

Organism: Arabidopsis thaliana
Category: Metabolite Pathway / Metabolic

## Reactions and transport
1. TG(18:1(11Z)/18:2(9Z,12Z)/16:0) + Water => DG(18:1(11Z)/18:2(9Z,12Z)/0:0) + Palmitic acid + Hydrogen Ion; catalyst: triacylglycerol lipase (SDP1); EC 3.1.1.3
2. Water + DG(18:1(11Z)/18:2(9Z,12Z)/0:0) => Hydrogen Ion + MG(0:0/18:2(9Z,12Z)/0:0) + cis-Vaccenic acid; catalyst: diglyceride lipase (?); EC 3.1.1.34/3.1.1.79
3. MG(0:0/18:2(9Z,12Z)/0:0) => MG(18:2(9Z,12Z)/0:0/0:0); spontaneous
4. Water + MG(18:2(9Z,12Z)/0:0/0:0) => Glycerol + Linoleic acid + Hydrogen Ion; catalyst: acylhydrolase (DSEL); EC 3.1.1.23
5. Glycerol + Adenosine triphosphate <=> Adenosine diphosphate + Hydrogen Ion + Glycerol 3-phosphate; catalyst: glycerol kinase (NHO1); EC 2.7.1.30
6. Transport: Glycerol 3-phosphate [Cytosol] => Glycerol 3-phosphate [Mitochondrial Inner Membrane]; transporter: glycerol 3-phosphate transporter (?)
7. Glycerol 3-phosphate + an electron-transfer quinone => Glycerone phosphate + electron-transfer quinol; catalyst: glycerol-3-phosphate dehydrogenase (SDP6); EC 1.1.5.3

## Linked pathways
diacylglycerol and triacylglycerol biosynthesis via TG(18:1(11Z)/18:2(9Z,12Z)/16:0)

## Proteins
glycerol kinase (NHO1, Q9M8L4); acylhydrolase (DSEL, O49523); glycerol 3-phosphate transporter (?, Z0Z000); glycerol-3-phosphate dehydrogenase (SDP6, Q9SS48); diglyceride lipase (?, Z0Z000); triacylglycerol lipase (SDP1, Q9LZA6)

## Metabolites
Adenosine diphosphate; Adenosine triphosphate; DG(18:1(11Z)/18:2(9Z,12Z)/0:0); Glycerol; Glycerol 3-phosphate; Glycerone phosphate; Hydrogen Ion; Linoleic acid; MG(0:0/18:2(9Z,12Z)/0:0); MG(18:2(9Z,12Z)/0:0/0:0); Palmitic acid; TG(18:1(11Z)/18:2(9Z,12Z)/16:0); Water; an electron-transfer quinone; cis-Vaccenic acid; electron-transfer quinol

## Summary
In higher plants, the primary seed storage reserve is triacylglycerol rather than carbohydrates. Thus, triacylglycerol degradation is an important pathway from which plants obtain energy for growth. First, triacylglycerol lipase, an enzyme localized to the oil body (storage vacuole) membrane, catalyzes the conversion of a triglyceride into a 1,2-diglyceride. Second, the predicted enzyme diglyceride lipase (coloured orange in the image) is theorized to catalyze the conversion of a 1,2-diglyceride iinto a 2-acylglycerol. Third, a 2-acylglycerol is spontaneously converted into a 1-monoglyceride. Fourth, acylhydrolase catalyzes the conversion of a 1-monoglyceride into glycerol. Fifth, glycerol kinase catalyzes the conversion of glycerol into glycerol 3-phosphate. Sixth, glycerol-3-phosphate dehydrogenase (coloured dark green in the image), localized to the mitochondrial inner membrane, catalyzes the conversion of glycerol 3-phosphate into glycerone phosphate.

## References
PMID 22303259, PMID 21477884, PMID 14756771, PMID 12586344, PMID 11130712, PMID 27862469, PMID 11130713